Gut microbiome atlas model msp_1584: beta-Alanine metabolism
Organism: Pseudoflavonifractor capillosus (metagenomic species pangenome msp_1584)
5 reactions.
The model file names no subsystems; reactions are grouped by the subsystem or pathway that their identifiers have in BiGG, VMH, KEGG or MetaCyc, so a group may be only a fragment of its pathway.

1. beta-Aminopropion aldehyde:NAD+ oxidoreductase (rxn00653), EC 1.2.1.3
   H2O + NAD + 3-Aminopropanal → NADH + 2 H+ + beta-Alanine  (cytosol)

2. 3-Aminopropanoate:2-oxoglutarate aminotransferase (rxn00657), EC 2.6.1.19, 2.6.1.55
   2-Oxoglutarate + beta-Alanine ⇌ L-Glutamate + 3-Oxopropanoate  (cytosol)

3. (R)-Pantoate:beta-alanine ligase (AMP-forming) (rxn01791), EC 6.3.2.1
   ATP + beta-Alanine + Pantoate → PPi + AMP + PAN  (cytosol)

4. 3-Hydroxypropionyl-CoA hydro-lyase (rxn02181), EC 4.2.1.17
   3-Hydroxypropanoyl-CoA ⇌ H2O + Acrylyl-CoA  (cytosol)

5. Propanoyl-CoA:(acceptor) 2,3-oxidoreductase (rxn00673), EC 1.3.99.3
   Acrylyl-CoA + FADH2 → FAD + Propionyl-CoA  (cytosol)